propanoate fermentation to 2-methylbutanoate in Serinicoccus marinus
Subsystem of Serinicoccus-marinus (paromita98/RECONSTRUCTION-OF-GENOME-SCALE-METABOLIC-MODEL), a genome-scale metabolic model of Serinicoccus marinus. It holds 28 reactions and 3 genes.

- CoA + 3-Oxoadipyl-CoA → Acetyl-CoA + Succinyl-CoA in the cytosol. Succinyl-CoA:acetyl-CoA C-acyltransferase (EC 2.3.1.9, 2.3.1.16), encoded by NZ_CP043808_1_2551709_2550459 or NZ_CP043808_1_568861_567644.
- Acetyl-CoA + Propionyl-CoA ⇌ CoA + 2-Methylacetoacetyl-CoA in the cytosol. acetyl-CoA:propanoyl-CoA 2-C-acetyltransferase (EC 2.3.1.9, 2.3.1.16), encoded by NZ_CP043808_1_2551709_2550459 or NZ_CP043808_1_568861_567644.
- NAD + 2-methyl-3-hydroxy-butyryl-CoA ⇌ H+ + NADH + 2-Methylacetoacetyl-CoA in the cytosol. (2S,3S)-3-hydroxy-2-methylbutanoyl-CoA:NAD+ oxidoreductase (EC 1.1.1.178), encoded by NZ_CP043808_1_2680677_2681264.
- NAD + 3-Hydroxy-2-methyl-butyryl-CoA ⇌ 2 H+ + NADH + 2-Methylacetoacetyl-CoA in the cytosol. 3-hydroxy-2-methylbutyryl-CoA-dehydrogenase (EC 1.1.1.178), encoded by NZ_CP043808_1_2680677_2681264.
- Acetyl-CoA + Propionate ⇌ Acetate + Propionyl-CoA in the cytosol. Acetyl-CoA:propanoate CoA-transferase (EC 2.8.3.1), no gene assigned.
- Acetate + Lactoyl-CoA ⇌ H+ + L-Lactate + Acetyl-CoA in the cytosol. rxn03798 (EC 2.8.3.1), no gene assigned.
- Acetyl-CoA + Butyryl-CoA ⇌ CoA + 3-Oxohexanoyl-CoA in the cytosol. butanoyl-CoA:acetyl-CoA C-butanoyltransferase (EC 2.3.1.9, 2.3.1.16), encoded by NZ_CP043808_1_2551709_2550459 or NZ_CP043808_1_568861_567644.
- Acetyl-CoA + Octanoyl-CoA ⇌ CoA + 3-Oxodecanoyl-CoA in the cytosol. Octanoyl-CoA:acetyl-CoA C-acyltransferase (EC 2.3.1.9, 2.3.1.16), encoded by NZ_CP043808_1_2551709_2550459 or NZ_CP043808_1_568861_567644.
- Acetyl-CoA + Myristoyl-CoA ⇌ CoA + 3-Oxopalmitoyl-CoA in the cytosol. myristoyl-CoA:acetylCoA C-myristoyltransferase (EC 2.3.1.9, 2.3.1.16), encoded by NZ_CP043808_1_2551709_2550459 or NZ_CP043808_1_568861_567644.
- Acetyl-CoA + Decanoyl-CoA ⇌ CoA + 3-Oxododecanoyl-CoA in the cytosol. Decanoyl-CoA:acetyl-CoA C-acyltransferase (EC 2.3.1.9, 2.3.1.16), encoded by NZ_CP043808_1_2551709_2550459 or NZ_CP043808_1_568861_567644.
- Acetyl-CoA + Hexanoyl-CoA ⇌ CoA + 3-Oxooctanoyl-CoA in the cytosol. Hexanoyl-CoA:acetyl-CoA C-acyltransferase (EC 2.3.1.9, 2.3.1.16), encoded by NZ_CP043808_1_2551709_2550459 or NZ_CP043808_1_568861_567644.
- CoA + Benzoyl acetyl-CoA ⇌ H+ + Acetyl-CoA + Benzoyl-CoA in the cytosol. rxn03796 (EC 2.3.1.9, 2.3.1.16), encoded by NZ_CP043808_1_2551709_2550459 or NZ_CP043808_1_568861_567644.
- Acetyl-CoA + Acyl-CoA ⇌ CoA + 3-Oxoacyl-CoA in the cytosol. Acyl-CoA:acetyl-CoA C-acyltransferase (EC 2.3.1.9, 2.3.1.16), encoded by NZ_CP043808_1_2551709_2550459 or NZ_CP043808_1_568861_567644.
- Acetyl-CoA + Lauroyl-CoA ⇌ CoA + 3-Oxotetradecanoyl-CoA in the cytosol. Lauroyl-CoA:acetyl-CoA C-acyltransferase (EC 2.3.1.9, 2.3.1.16), encoded by NZ_CP043808_1_2551709_2550459 or NZ_CP043808_1_568861_567644.
- Acetyl-CoA + OPC6-CoA ⇌ CoA + 3-Oxo-OPC8-CoA in the cytosol. rxn07681 (EC 2.3.1.9, 2.3.1.16), encoded by NZ_CP043808_1_2551709_2550459 or NZ_CP043808_1_568861_567644.
- Acetyl-CoA + OPC4-CoA ⇌ CoA + 3-Oxo-OPC6-CoA in the cytosol. rxn07685 (EC 2.3.1.9, 2.3.1.16), encoded by NZ_CP043808_1_2551709_2550459 or NZ_CP043808_1_568861_567644.
- Acetyl-CoA + (+)-7-Isojasmonic acid CoA ⇌ CoA + 3-Oxo-OPC4-CoA in the cytosol. rxn07689 (EC 2.3.1.9, 2.3.1.16), encoded by NZ_CP043808_1_2551709_2550459 or NZ_CP043808_1_568861_567644.
- Acetyl-CoA + (4Z,7Z,10Z,13Z,16Z,19Z)-Docosahexaenoyl-CoA ⇌ CoA + (6Z,9Z,12Z,15Z,18Z,21Z)-3-Oxotetracosahexa-6,9,12,15,18,21-enoyl-CoA in the cytosol. rxn07727 (EC 2.3.1.9, 2.3.1.16), encoded by NZ_CP043808_1_2551709_2550459 or NZ_CP043808_1_568861_567644.
- Acetyl-CoA + (4Z,7Z,10Z,13Z,16Z)-Docosapentaenoyl-CoA ⇌ CoA + (6Z,9Z,12Z,15Z,18Z)-3-Oxotetracosapenta-6,9,12,15,18-enoyl-CoA in the cytosol. rxn07743 (EC 2.3.1.9, 2.3.1.16), encoded by NZ_CP043808_1_2551709_2550459 or NZ_CP043808_1_568861_567644.
- CoA + 7-Methyl-3-oxo-6-octenoyl-CoA ⇌ Acetyl-CoA + 5-Methylhex-4-enoyl-CoA in the cytosol. 7-methyl-3-oxo-6-octenoyl-CoA:acetyl-CoA C-acyltransferase (EC 2.3.1.9, 2.3.1.16), encoded by NZ_CP043808_1_2551709_2550459 or NZ_CP043808_1_568861_567644.
- CoA + 5-Methyl-3-oxo-4-hexenoyl-CoA ⇌ H+ + Acetyl-CoA + Dimethylacryloyl-CoA in the cytosol. 3-methylcrotonyl-CoA:acetyl-CoA C-acyltransferase (EC 2.3.1.9, 2.3.1.16), encoded by NZ_CP043808_1_2551709_2550459 or NZ_CP043808_1_568861_567644.
- Propionate + Lactoyl-CoA ⇌ H+ + L-Lactate + Propionyl-CoA in the cytosol. lactoyl-CoA:propanoate CoA-transferase (EC 2.8.3.1), no gene assigned.
- (S)-3-Hydroxybutyryl-CoA ⇌ H2O + Crotonyl-CoA in the cytosol. (S)-3-Hydroxybutanoyl-CoA hydro-lyase (EC 4.2.1.150), no gene assigned.
- (R)-3-Hydroxybutanoyl-CoA ⇌ H2O + Crotonyl-CoA in the cytosol. (3R)-3-Hydroxybutanoyl-CoA hydro-lyase (EC 4.2.1.150), no gene assigned.
- H2O + H+ + Crotonyl-CoA ⇌ 3-Hydroxybutanoyl-CoA in the cytosol. rxn03874 (EC 4.2.1.150), no gene assigned.
- H+ + NADH + Tiglyl-CoA → NAD + 2-Methylbutyryl-CoA in the cytosol. 2-methyl-branched-chain-acyl-CoA:NAD+ 2-oxidoreductase (EC 1.3.8.5, 1.3.1.52), no gene assigned.
- CoA + 3alpha,7alpha-Dihydroxy-5beta-24-oxocholestanoyl-CoA → Propionyl-CoA + Chenodeoxyglycocholoyl-CoA in the cytosol. acetyl-CoA C-acyltransferase, putative / 3-ketoacyl-CoA thiolase, putative (EC 2.3.1.9, 2.3.1.16), encoded by NZ_CP043808_1_2551709_2550459 or NZ_CP043808_1_568861_567644.
- CoA + 3-Oxostearoyl-CoA → H+ + Acetyl-CoA + Palmitoyl-CoA in the cytosol. 3-ketoacyl-CoA thiolase (EC 2.3.1.9, 2.3.1.16), encoded by NZ_CP043808_1_2551709_2550459 or NZ_CP043808_1_568861_567644.